A KEGG organism pathway
Organism: Leptolyngbya sp. PCC 7376 (Prokaryotes > Bacteria > Cyanobacteriota > Picosynechococcus)
The steps and any description are KEGG's general ones. This genome's genes are matched to them by orthology.

Reactions:
5-Fluoromuconolactone => 2-Maleylacetate. 5-Fluoromuconolactone + H2O <=> 2-Maleylacetate + Hydrofluoric acid (R08120, EC 3.1.1.45). Catalysed by carboxymethylenebutenolidase: Lepto7376_1712.
4-Fluoromuconolactone => 2-Maleylacetate. 4-Fluoromuconolactone + H2O <=> 2-Maleylacetate + Hydrofluoric acid (R08121, EC 3.1.1.45). Catalysed by carboxymethylenebutenolidase: Lepto7376_1712.

This pathway is Fluorobenzoate degradation - Leptolyngbya sp. PCC 7376.
KEGG pathway lep00364
Class: Metabolism > Xenobiotics biodegradation and metabolism
